Galactose Degradation/Leloir Pathway (SMP0429958)

Organism: Trabulsiella guamensis ATCC 49490
Category: Metabolite Pathway / Metabolic
Propagated by homology from SMP0000903

Description
The degradation of galactose, also known as Leloir pathway, requires 3 main enzymes once Beta-D-galactose has been converted to galactose through an Aldose-1-epimerase. These are: galactokinase , galactose-1-phosphate uridylyltransferase and UDP-glucose 4-epimerase. Beta-D-galactose can be uptaken from the environment through a galactose proton symporter. It can also be produced by lactose degradation involving a lactose permease to uptake lactose from the environment and a beta-galactosidase to turn lactose into Beta-D-galactose. Galactose is degraded through the following process: Beta-D-galactose is introduced into the cytoplasm through a galactose proton symporter, or it can be synthesized from an alpha lactose that is introduced into the cytoplasm through a lactose permease. Alpha lactose interacts with water through a beta-galactosidase resulting in a beta-D-glucose and beta-D-galactose. Beta-D-galactose is isomerized into D-galactose. D-Galactose undergoes phosphorylation through a galactokinase, hence producing galactose 1 phosphate. On the other side of the pathway, a gluose-1-phosphate (product of the interaction of alpha-D-glucose 6-phosphate with a phosphoglucomutase resulting in a alpha-D-glucose-1-phosphate, an isomer of Glucose 1-phosphate, or an isomer of Beta-D-glucose 1-phosphate) interacts with UTP and a hydrogen ion in order to produce a uridine diphosphate glucose. This is followed by the interaction of galactose-1-phosphate with an established amount of uridine diphosphate glucose through a galactose-1-phosphate uridylyltransferase, which in turn output a glucose-1-phosphate and a uridine diphosphate galactose. The glucose -1-phosphate is transformed into a uridine diphosphate glucose through UTP--glucose-1-phosphate uridylyltransferase. The product, uridine diphosphate glucose, can undergo a reversible reaction in which it can be turned into uridine diphosphategalactose through an UDP-glucose 4-epimerase, and so the cycle can keep going as long as more lactose or galactose is imported into the cell.